A KEGG organism pathway
Organism: Rhodococcus sp. WB1 (Prokaryotes > Bacteria > Actinomycetota > Rhodococcus)
Genes are placed on KEGG's reference pathway by orthology. The organism may not use every step.

## Reaction sequence 1 (genes listed for only part of it)
1) D-Glucose 1-phosphate => UDP-glucose. UTP + D-Glucose 1-phosphate <=> Diphosphate + UDP-glucose (R00289, EC 2.7.7.9). Catalysed by UTP--glucose-1-phosphate uridylyltransferase: A4U64_03685, A4U64_17570.
2) UDP-glucose => Amylose. UDP-glucose + Amylose <=> UDP + Amylose (R00292, EC 2.4.1.11). Catalysed by glycogen synthase: A4U64_08225.
3) From the substrate of step 1: D-Glucose 1-phosphate => ADP-glucose. ATP + D-Glucose 1-phosphate <=> Diphosphate + ADP-glucose (R00948, EC 2.7.7.27). Catalysed by glucose-1-phosphate adenylyltransferase: A4U64_16155.
4) ADP-glucose => Amylose. Reaction R02421. No gene is listed for this step.
5) Amylose <=> Starch (R02110, EC 2.4.1.18). Catalysed by 1,4-alpha-glucan branching enzyme: A4U64_14330; 1,4-alpha-glucan branching enzyme: A4U64_08230.

## Reaction sequence 2 (genes listed for only part of it)
1) D-Glucose 1-phosphate => ADP-glucose. Reaction R00948 (A4U64_16155), as in step 3 of reaction sequence 1.
2) ADP-glucose => Amylose. Reaction R02421. No gene is listed for this step.
3) Amylose => Starch. Reaction R02110 (A4U64_14330, A4U64_08230), as in step 5 of reaction sequence 1.
4) Starch => Maltodextrin. Starch + n H2O <=> (n+1) Maltodextrin (R11261, EC 3.2.1.68). Catalysed by isoamylase: A4U64_08170, A4U64_09680.
5) Maltodextrin <=> 1-alpha-D-[(1->4)-alpha-D-Glucosyl](n-1)-alpha-D-glucopyranoside (R01824, EC 5.4.99.15). Catalysed by (1->4)-alpha-D-glucan 1-alpha-D-glucosylmutase: A4U64_09675.
6) 1-alpha-D-[(1->4)-alpha-D-Glucosyl](n-1)-alpha-D-glucopyranoside => alpha,alpha-Trehalose. 1-alpha-D-[(1->4)-alpha-D-Glucosyl](n-1)-alpha-D-glucopyranoside + H2O <=> alpha,alpha-Trehalose + Maltodextrin (R11256, EC 3.2.1.141). Catalysed by maltooligosyltrehalose trehalohydrolase: A4U64_09580.

## Reaction sequence 3
1) Starch => D-Glucose 1-phosphate. Starch + Orthophosphate <=> Amylose + D-Glucose 1-phosphate (R02111, EC 2.4.1.1). Catalysed by glycogen phosphorylase: A4U64_14320; 4-alpha-glucanotransferase: A4U64_14840.
2) D-Glucose 1-phosphate <=> D-Glucose 6-phosphate (R08639, EC 5.4.2.2). Catalysed by phosphoglucomutase: A4U64_07945.

## Further reactions
* D-Glucose 1-phosphate => CDP-glucose. CTP + D-Glucose 1-phosphate <=> Diphosphate + CDP-glucose (R00956, EC 2.7.7.33). Catalysed by glucose-1-phosphate cytidylyltransferase: A4U64_17040.
* D-Glucose => D-Glucose 6-phosphate. ATP + D-Glucose <=> ADP + D-Glucose 6-phosphate (R00299, EC 2.7.1.2). Catalysed by glucokinase: A4U64_02040, A4U64_09260, A4U64_25760.
* alpha,alpha-Trehalose => D-Glucose. alpha,alpha-Trehalose + H2O <=> 2 D-Glucose (R00010, EC 3.2.1.28). Catalysed by alpha,alpha-trehalase: A4U64_08570.
* D-Glucose 6-phosphate <=> D-Fructose 6-phosphate (R00771, EC 5.3.1.9). Catalysed by glucose-6-phosphate isomerase: A4U64_17800, A4U64_26605.
* UDP-glucose + D-Glucose 6-phosphate => alpha,alpha'-Trehalose 6-phosphate. UDP-glucose + alpha-D-Glucose 6-phosphate <=> UDP + alpha,alpha'-Trehalose 6-phosphate (R02737, EC 2.4.1.15). Catalysed by trehalose 6-phosphate synthase: A4U64_09960, A4U64_20460.
* alpha,alpha'-Trehalose 6-phosphate => alpha,alpha-Trehalose. alpha,alpha'-Trehalose 6-phosphate + H2O <=> alpha,alpha-Trehalose + Orthophosphate (R02778, EC 3.1.3.12). Catalysed by trehalose 6-phosphate phosphatase: A4U64_14010, A4U64_21875.
* D-Glucose 1-phosphate + ADP-glucose => alpha-Maltose 1-phosphate. ADP-glucose + D-Glucose 1-phosphate <=> ADP + alpha-Maltose 1-phosphate (R11530, EC 2.4.1.342). Catalysed by alpha-maltose-1-phosphate synthase: A4U64_16160.
* alpha-Maltose 1-phosphate => Amylose. alpha-Maltose 1-phosphate + Amylose(n) <=> Orthophosphate + Amylose(n+2) (R09994, EC 2.4.99.16). Catalysed by starch synthase (maltosyl-transferring): A4U64_14325.
* Cellobiose => D-Glucose. Cellobiose + H2O <=> 2 D-Glucose (R00306, EC 3.2.1.21). Catalysed by beta-glucosidase: A4U64_09805.
* Cellodextrin => Cellobiose + D-Glucose. Cellodextrin + (n-2) H2O <=> (n-2) D-Glucose + Cellobiose (R02887, EC 3.2.1.21). Catalysed by beta-glucosidase: A4U64_09805.
* Starch <=> Dextrin + Maltose (R02112, EC 3.2.1.1). Catalysed by maltose alpha-D-glucosyltransferase / alpha-amylase: A4U64_18595.
* Maltose => D-Glucose. Maltose + H2O <=> 2 D-Glucose (R00028, EC 3.2.1.20). Catalysed by alpha-glucosidase: A4U64_10900, A4U64_13895.
* Maltose <=> alpha,alpha-Trehalose (R01557, EC 5.4.99.16). Catalysed by maltose alpha-D-glucosyltransferase / alpha-amylase: A4U64_18595.
* Maltose => D-Glucose + Amylose. Amylose + n D-Glucose <=> n Maltose (R05196, EC 2.4.1.25). Catalysed by 4-alpha-glucanotransferase: A4U64_14840.
* Maltose => alpha-Maltose 1-phosphate. ATP + Maltose <=> ADP + alpha-Maltose 1-phosphate (R09945, EC 2.7.1.175). Catalysed by maltokinase: A4U64_18600.
* Maltodextrin => Maltose. Maltodextrin + H2O <=> Maltose (R11262, EC 3.2.1.1). Catalysed by maltose alpha-D-glucosyltransferase / alpha-amylase: A4U64_18595.
* Sucrose => D-Glucose + D-Fructose. Sucrose + H2O <=> D-Fructose + D-Glucose (R00801, EC 3.2.1.20). Catalysed by alpha-glucosidase: A4U64_10900, A4U64_13895.
* D-Fructose => D-Fructose 6-phosphate. ATP + D-Fructose <=> ADP + D-Fructose 6-phosphate (R00760, EC 2.7.1.4). Catalysed by fructokinase: A4U64_16515.
* beta-D-Glucoside => D-Glucose. beta-D-Glucoside + H2O <=> D-Glucose + ROH (R03527, EC 3.2.1.21). Catalysed by beta-glucosidase: A4U64_09805.

This pathway is Starch and sucrose metabolism - Rhodococcus sp. WB1.
KEGG pathway rhow00500
Class: Metabolism > Carbohydrate metabolism

## Modules complete in this genome
* Glycogen biosynthesis, glucose-1P => glycogen/starch (M00854)
